Cardiolipin Biosynthesis CL(14:0/16:1(11Z)/16:1(9Z)/20:0) (PW009082)

Organism: Saccharomyces cerevisiae S288C
Source: YMDB

Proteins
Probable 1-acyl-sn-glycerol-3-phosphate acyltransferase (SLC1, YDL052C, P33333); Glycerol-3-phosphate O-acyltransferase 1 (GPT1, YBL011W, P32784); Glycerol-3-phosphate O-acyltransferase 2 (GPT2, YKR067W, P36148); Lysophospholipid acyltransferase (ALE1, YOR175C, Q08548); CDP-diacylglycerol--glycerol-3-phosphate 3-phosphatidyltransferase (PGS1, YCL004W, P25578); Phosphatidate cytidylyltransferase (CDS1, YBR029C, P38221); Cardiolipin synthase (CRD1, YDL142C, Q07560); Lipase 5 (TGL5, YOR081C, Q12043); Lipase 4 (TGL4, YKR089C, P36165); Phosphatidylglycerophosphatase GEP4, mitochondrial (GEP4, YHR100C, P38812); Taz1p (N1NWI7); Cld1p (N1P9W4); Mitochondrial distribution and morphology protein 35 (MDM35, YKL053C-A, O60200); Mitochondrial distribution and morphology protein 10 (MDM10, YAL010C, P18409); Maintenance of mitochondrial morphology protein 1 (MMM1, YLL006W, P41800); Mitochondrial distribution and morphology protein 34 (MDM34, YGL219C, P53083); Phosphatidate cytidylyltransferase, mitochondrial (TAM41, YGR046W, P53230); Protein UPS1, mitochondrial (UPS1, YLR193C, Q05776); Lysophosphatidic acid:oleoyl-CoA acyltransferase 1 (LOA1, YPR139C, Q06508); Mitochondrial distribution and morphology protein 12 (MDM12, YOL009C, Q92328)

Metabolites
Coenzyme A; Glycerol 3-phosphate; Pyrophosphate; LPA(16:0/0:0); Cytidine triphosphate; Palmityl-CoA; Dihydroxyacetone phosphate; Cytidine monophosphate; NADPH; NADP; hexadec-2-enoyl-CoA; palmitoyl-CoA; hydron; water; phosphate; PA(16:0/16:1(9Z)); CL(14:0/16:1(11Z)/16:1(9Z)/20:0); 1-MLCL(0:0/16:0/16:0/16:0); 2-MLCL(16:0/16:0/16:0/0:0); CDP-DG(14:0/16:1(11Z)); CDP-DG(16:1(9Z)/20:0); PA(14:0/16:1(11Z)); PGP(14:0/16:1(11Z)); PG(14:0/16:1(11Z)); Glycerone phosphate

Reactions of these enzymes among the pathway's metabolites
1. PA(14:0/16:1(11Z)) + Hydrogen Ion + Cytidine triphosphate => Pyrophosphate + CDP-DG(14:0/16:1(11Z)); enzyme: Phosphatidate cytidylyltransferase (CDS1), Phosphatidate cytidylyltransferase, mitochondrial (TAM41)
2. CDP-DG(14:0/16:1(11Z)) + Glycerol 3-phosphate => PGP(14:0/16:1(11Z)) + Hydrogen Ion + Cytidine monophosphate; enzyme: CDP-diacylglycerol--glycerol-3-phosphate 3-phosphatidyltransferase (PGS1)
3. PGP(14:0/16:1(11Z)) + Water => Phosphate + PG(14:0/16:1(11Z)); enzyme: Phosphatidylglycerophosphatase GEP4, mitochondrial (GEP4)
4. PG(14:0/16:1(11Z)) + CDP-DG(16:1(9Z)/20:0) => Cytidine monophosphate + Hydrogen Ion + CL(14:0/16:1(11Z)/16:1(9Z)/20:0); enzyme: Cardiolipin synthase (CRD1)
5. CL(14:0/16:1(11Z)/16:1(9Z)/20:0) => 1-MLCL(0:0/16:0/16:0/16:0); enzyme: Cld1p (N1P9W4)
6. 2-MLCL(16:0/16:0/16:0/0:0) => CL(14:0/16:1(11Z)/16:1(9Z)/20:0); enzyme: Taz1p (N1NWI7)